Generated by homology with MetaCyc database (JunGeng/Microbiota-D3): glycolysis II (from fructose 6-phosphate)
Organism: Anaerostipes caccae L1-92
8 reactions and 13 genes.

- ATP + beta-D-fructofuranose 6-phosphate => ADP + beta-D-fructose 1,6-bisphosphate + H+ in the system. 6-phosphofructokinase;6-phosphofructose kinase (EC 2.7.1.11), encoded by pfkA.
- beta-D-fructose 1,6-bisphosphate <=> glycerone phosphate + D-glyceraldehyde 3-phosphate in the system. fructose-bisphosphate aldolase;fructose-1,6-bisphosphate aldolase;D-fructose-1,6-bisphosphate D-glyceraldehyde-3-phosphate-lyase (glycerone-phosphate-forming);fructose bisphosphate aldolase;D-fructose 1,6-bisphosphate aldolase (EC 4.1.2.13), encoded by fba.
- D-glyceraldehyde 3-phosphate <=> glycerone phosphate in the system. triose phosphate isomerase;D-glyceraldehyde-3-phosphate aldose-ketose-isomerase;triosephosphate isomerase;triose-phosphate isomerase (EC 5.3.1.1), encoded by LCQ53_RS13415 or WP_006568350.1 or LCQ53_RS04385 or tpiA.
- D-glyceraldehyde 3-phosphate + NAD+ + phosphate <=> 3-phospho-D-glyceroyl-phosphate + NADH + H+ in the system. glyceraldehyde-3-phosphate dehydrogenase;NAD-dependent glyceraldehyde-3-phosphate dehydrogenase;NAD+-dependent glyceraldehyde-3-phosphate dehydrogenase;glyceraldehyde 3-phosphate dehydrogenase (EC 1.2.1.12), encoded by WP_039946056.1.
- ATP + 3-phospho-D-glycerate <=> ADP + 3-phospho-D-glyceroyl-phosphate in the system. phosphoglycerate kinase;3-phosphoglycerate kinase (EC 2.7.2.3), encoded by LCQ53_RS13415.
- 2-phospho-D-glycerate <=> 3-phospho-D-glycerate in the system. 2,3-bisphosphoglycerate-independent phosphoglycerate mutase;2,3-bisphosphoglycerate-dependent phosphoglycerate mutase;cofactor-independent phosphoglycerate mutase (EC 5.4.2.12), encoded by WP_006568554.1 or gpmI.
- 2-phospho-D-glycerate <=> phosphoenolpyruvate + H2O in the system. enolase;phosphoglycerate enolase;phosphopyruvate hydratase (EC 4.2.1.11), encoded by eno or WP_006566916.1 or WP_039946055.1.
- ADP + phosphoenolpyruvate + H+ => ATP + pyruvate in the system. pyruvate kinase (EC 2.7.1.40), encoded by WP_006565881.1.

Genes: WP_039946056.1, fba, pfkA, WP_006568554.1, gpmI, eno, WP_006566916.1, WP_039946055.1, LCQ53_RS13415, WP_006568350.1, LCQ53_RS04385, tpiA, WP_006565881.1